A KEGG organism pathway
Organism: Enterobacteriaceae bacterium ENNIH2 (Prokaryotes > Bacteria > Enterobacteria > unclassified Enterobacteriaceae)
The steps and any description are KEGG's general ones. This genome's genes are matched to them by orthology.
Only part of this genome's gene assignments is listed here.

[Reactions]
5-Fluoromuconolactone => 2-Maleylacetate. 5-Fluoromuconolactone + H2O <=> 2-Maleylacetate + Hydrofluoric acid (R08120, EC 3.1.1.45). Catalysed by carboxymethylenebutenolidase: C2U52_06965.
4-Fluoromuconolactone => 2-Maleylacetate. 4-Fluoromuconolactone + H2O <=> 2-Maleylacetate + Hydrofluoric acid (R08121, EC 3.1.1.45). Catalysed by carboxymethylenebutenolidase: C2U52_06965.

Name of this pathway: Fluorobenzoate degradation - Enterobacteriaceae bacterium ENNIH2
KEGG pathway ebc00364
Class: Metabolism > Xenobiotics biodegradation and metabolism
